One subsystem of 1089544.3 (emmamglass/ProbioticsAndWomensHealth), a genome-scale metabolic model of Amycolatopsis benzoatilytica AK 16/65: 11 reactions and 28 genes.
The model file names no subsystems; reactions are grouped by the subsystem or pathway that their identifiers have in BiGG, VMH, KEGG or MetaCyc, so a group may be only a fragment of its pathway.
Gene identifiers with a prefix, such as erz:ER308_01350, appear to be sequence matches in KEGG and can belong to other species.

1. L-Arabinonate hydro-lyase, EC 4.2.1.25
   L-Arabinonate → 2-Dehydro-3-deoxy-L-pentonate + H2O  (cytosol)
   Genes: erz:ER308_01350

2. 2-Dehydro-3-deoxy-L-arabinonate hydro-lyase, EC 4.2.1.141, 4.2.1.43
   2-Dehydro-3-deoxy-L-pentonate → H2O + 2,5-Dioxopentanoate  (cytosol)
   Genes: pmad:BAY61_16470

3. L-Gulono-1,4-lactone lactonohydrolase, EC 3.1.1.17, 3.1.1.25
   L-Gulonolactone + H2O ⇌ Gulonate + H+  (cytosol)
   Genes: mik:FOE78_05070

4. L-Galactose:Nad+ 1-Oxidoreductase, EC 1.1.1.122, 1.1.1.316
   L-Galactose + NAD ⇌ L-Galactono-1,4-lactone + NADH + H+  (cytosol)
   Genes: amyc:CU254_07505 or rop:ROP_21180 or bri:FDF13_08190

5. D-Glucuronolactone:NAD+ oxidoreductase, EC 1.2.1.3
   Glucurone + 2 H2O + NAD ⇌ D-Glucarate + NADH + 3 H+  (cytosol)
   Genes: amyc:CU254_02975 or bof:FQV39_05435 or amq:AMETH_3200 or psul:AU252_01555 or tfu:Tfu_0744 or gru:GCWB2_03205 or amd:AMED_1401 or pdx:Psed_2161 or amyy:YIM_23080 or nml:Namu_1348 or sco:SCO5679 or rop:ROP_pROB01-04030 or art:Arth_2001 or paut:Pdca_29420 or cnc:CNE_BB1p05400

6. D-Glucarate hydro-lyase, EC 4.2.1.40
   D-Glucarate ⇌ 5-Dehydro-4-deoxy-D-glucarate + H2O  (cytosol)
   Genes: spav:Spa2297_00990 or amyc:CU254_22200

7. 5-Dehydro-4-deoxy-D-glucarate hydro-lyase (decarboxylating), EC 4.2.1.41
   5-Dehydro-4-deoxy-D-glucarate + H+ → H2O + CO2 + 2,5-Dioxopentanoate  (cytosol)
   Genes: hel:HELO_3417 or amyc:CU254_22205

8. D-glucarate hydro-lyase, EC 4.2.1.40
   D-Glucarate ⇌ 2-Dehydro-3-deoxy-D-glucarate + H2O  (cytosol)
   Genes: spav:Spa2297_00990 or amyc:CU254_22200

9. L-ascorbate 6-phosphate lactonase, EC 3.1.1.-
   L-Ascorbate 6-phosphate + H2O ⇌ 3-keto-L-gulonate-6-phosphate  (cytosol)
   Genes: saci:Sinac_5692 or ppsc:EHS13_25365

10. L-Gulono-1,4-Lactone:Oxygen 2-Oxidoreductase, EC 1.1.3.8
   O2 + L-Gulonolactone → L-xylo-Hexulonolactone + H2O2  (cytosol)
   Genes: riv:Riv7116_6302

11. rxn00449, EC 1.1.3.8
   L-Ascorbate + H+ ⇌ L-xylo-Hexulonolactone  (cytosol)
   Genes: riv:Riv7116_6302

Subsystem: Ascorbate and aldarate metabolism